Glycine, serine and threonine metabolism in Pedobacter heparinus DSM 2366
Subsystem of KBase model GCF_000023825.1, a genome-scale metabolic model of Pedobacter heparinus DSM 2366. It holds 20 reactions and 30 genes.
The model file names no subsystems; reactions are grouped by the subsystem or pathway that their identifiers have in BiGG, VMH, KEGG or MetaCyc, so a group may be only a fragment of its pathway.

1. ATP:L-aspartate 4-phosphotransferase (rxn00337_c0), EC 2.7.2.4
   ATP + L-Aspartate <-> ADP + 4-Phospho-L-aspartate  (cytosol)
   Genes: PHEP_RS18985 and PHEP_RS11565 and PHEP_RS14500

2. L-Aspartate-4-semialdehyde:NADP+ oxidoreductase (phosphorylating) (rxn01643_c0), EC 1.2.1.11
   NADPH + H+ + 4-Phospho-L-aspartate -> NADP + Phosphate + L-Aspartate4-semialdehyde  (cytosol)
   Genes: PHEP_RS18230

3. L-Homoserine:NAD+ oxidoreductase (rxn01301_c0), EC 1.1.1.3
   NAD + L-Homoserine <-> NADH + H+ + L-Aspartate4-semialdehyde  (cytosol)
   Genes: PHEP_RS18985 and PHEP_RS09325

4. L-Homoserine:NADP+ oxidoreductase (rxn01302_c0), EC 1.1.1.3
   NADP + L-Homoserine <-> NADPH + H+ + L-Aspartate4-semialdehyde  (cytosol)
   Genes: PHEP_RS18985 and PHEP_RS09325

5. ATP:(R)-glycerate 3-phosphotransferase (rxn01102_c0), EC 2.7.1.31
   ATP + Glycerate <-> ADP + H+ + 3-Phosphoglycerate  (cytosol)
   Genes: PHEP_RS15105

6. 3-Phospho-D-glycerate:NAD+ 2-oxidoreductase (rxn01101_c0), EC 1.1.1.95
   NAD + 3-Phosphoglycerate <-> NADH + H+ + 3-Phosphonooxypyruvate  (cytosol)
   Genes: PHEP_RS01305 and PHEP_RS19015 and PHEP_RS17440 and PHEP_RS09255

7. 3-Phosphoserine:2-oxoglutarate aminotransferase (rxn02914_c0), EC 2.6.1.52
   2-Oxoglutarate + phosphoserine <-> L-Glutamate + 3-Phosphonooxypyruvate  (cytosol)
   Genes: PHEP_RS09250

8. ATP:L-homoserine O-phosphotransferase (rxn01300_c0), EC 2.7.1.39
   ATP + L-Homoserine <-> ADP + H+ + O-Phospho-L-homoserine  (cytosol)
   Genes: PHEP_RS18980

9. O-phospho-L-homoserine phosphate-lyase (adding water;L-threonine-forming) (rxn01069_c0), EC 4.2.3.1, 4.2.99.2
   H2O + O-Phospho-L-homoserine -> Phosphate + L-Threonine  (cytosol)
   Genes: PHEP_RS17785 and PHEP_RS18975

10. L-threonine ammonia-lyase (2-oxobutanoate-forming) (rxn00737_c0), EC 4.3.1.19
   L-Threonine -> NH3 + 2-Oxobutyrate  (cytosol)
   Genes: PHEP_RS17070

11. O-phospho-L-serine phosphohydrolase (rxn00420_c0), EC 3.1.3.3
   H2O + phosphoserine -> Phosphate + L-Serine  (cytosol)
   Genes: PHEP_RS10495 or PHEP_RS01305

12. L-serine ammonia-lyase (rxn00165_c0), EC 4.2.1.13, 4.3.1.17, 4.3.1.19
   L-Serine -> NH3 + Pyruvate  (cytosol)
   Genes: PHEP_RS01190

13. 5,10-Methylenetetrahydrofolate:glycine hydroxymethyltransferase (rxn00692_c0), EC 2.1.2.1
   H2O + Glycine + 5-10-Methylenetetrahydrofolate <-> L-Serine + Tetrahydrofolate  (cytosol)
   Genes: PHEP_RS19245

14. L-serine hydro-lyase [adding 1-C-(indol-3-yl)glycerol 3-phosphate; L-tryptophan and glyceraldehyde-3-phosphate-forming] (rxn01964_c0), EC 4.2.1.20
   L-Serine + Indoleglycerol phosphate -> H2O + L-Tryptophan + Glyceraldehyde3-phosphate  (cytosol)
   Genes: PHEP_RS14995 and PHEP_RS15000

15. S-aminomethyldihydrolipoylprotein:(6S)-tetrahydrofolate aminomethyltransferase (ammonia-forming) (rxn06600_c0), EC 2.1.2.10
   Tetrahydrofolate + S-Aminomethyldihydrolipoylprotein -> NH3 + 5-10-Methylenetetrahydrofolate + Dihydrolipolprotein  (cytosol)
   Genes: PHEP_RS19105 and PHEP_RS02025

16. dihydrolipoylprotein:NAD+ oxidoreductase (rxn06493_c0), EC 1.8.1.4
   NAD + Dihydrolipolprotein <-> NADH + H+ + Lipoylprotein  (cytosol)
   Genes: PHEP_RS14885 or (PHEP_RS19105 and PHEP_RS18355) or PHEP_RS19105

17. glycine:lipoylprotein oxidoreductase (decarboxylating and acceptor-aminomethylating) (rxn06377_c0), EC 1.4.4.2
   Glycine + H+ + Lipoylprotein -> CO2 + S-Aminomethyldihydrolipoylprotein  (cytosol)
   Genes: PHEP_RS18355

18. L-cystathionine cysteine-lyase (deaminating; 2-oxobutanoate-forming) (rxn00742_c0), EC 4.4.1.1
   H2O + Cystathionine -> NH3 + L-Cysteine + 2-Oxobutyrate  (cytosol)
   Genes: PHEP_RS09340 and PHEP_RS14415

19. choline dehydrogenase (rxn10770_c0), EC 1.1.1.1
   NAD + Choline <-> NADH + H+ + Betaine aldehyde  (cytosol)
   Genes: PHEP_RS11445

20. Acetyl-CoA:glycine C-acetyltransferase (rxn00274_c0), EC 2.3.1.29
   Acetyl-CoA + Glycine <-> CoA + L-2-Amino-acetoacetate  (cytosol)
   Genes: PHEP_RS16520 and PHEP_RS18105 and PHEP_RS14170